One subsystem of Clostridium_innocuum_HFG2 (aitorres2/Analysis-of-Metabolic-Interactions-in-a-Synthetic-Consortium-Including-Butyrogenic-Gut-Microbes), a genome-scale metabolic model of [Clostridium] innocuum: 21 reactions and 5 genes.

reaction | equation | compartment | EC | gene rule | PMID
Acetyl-CoA:acetyl-CoA C-acetyltransferase | 2 Acetyl-CoA ⇌ CoA + Acetoacetyl-CoA | cytosol | 2.3.1.16, 2.3.1.9 | contig_5_39092_40297 or contig_5_40509_41696 | -
(S)-3-Hydroxybutanoyl-CoA:NAD+ oxidoreductase | NAD + (S)-3-Hydroxybutyryl-CoA ⇌ H+ + NADH + Acetoacetyl-CoA | cytosol | 1.1.1.35 | contig_5_35675_34839 | -
butanoyl-CoA:acetyl-CoA C-butanoyltransferase | Acetyl-CoA + Butyryl-CoA ⇌ CoA + 3-Oxohexanoyl-CoA | cytosol | 2.3.1.9, 2.3.1.16 | contig_5_40512_41693 or contig_5_39095_40291 | -
(S)-Hydroxyhexanoyl-CoA:NAD+ oxidoreductase | NAD + (S)-Hydroxyhexanoyl-CoA ⇌ H+ + NADH + 3-Oxohexanoyl-CoA | cytosol | 1.1.1.35 | contig_5_35675_34839 | -
(S)-3-Hydroxyhexadecanoyl-CoA:NAD+ oxidoreductase | NAD + (S)-3-Hydroxyhexadecanoyl-CoA ⇌ H+ + NADH + 3-Oxopalmitoyl-CoA | cytosol | 1.1.1.35 | contig_5_35675_34839 | -
(S)-3-Hydroxydodecanoyl-CoA:NAD+ oxidoreductase | NAD + (S)-3-Hydroxydodecanoyl-CoA ⇌ H+ + NADH + 3-Oxododecanoyl-CoA | cytosol | 1.1.1.35 | contig_5_35675_34839 | -
(S)-Hydroxydecanoyl-CoA:NAD+ oxidoreductase | NAD + (S)-Hydroxydecanoyl-CoA ⇌ H+ + NADH + 3-Oxodecanoyl-CoA | cytosol | 1.1.1.35 | contig_5_35675_34839 | -
(S)-Hydroxyoctanoyl-CoA:NAD+ oxidoreductase | NAD + (S)-Hydroxyoctanoyl-CoA ⇌ H+ + NADH + 3-Oxooctanoyl-CoA | cytosol | 1.1.1.35 | contig_5_35675_34839 | -
3alpha,7alpha,24-trihydroxy-5beta-cholestanoyl-CoA:NAD+ oxidoreductase | NAD + 3alpha,7alpha,24-Trihydroxy-5beta-cholestanoyl-CoA ⇌ H+ + NADH + 3alpha,7alpha-Dihydroxy-5beta-24-oxocholestanoyl-CoA | cytosol | 1.1.1.35 | contig_5_35675_34839 | -
3alpha,7alpha,12alpha,24-tetrahydroxy-5beta-cholestanoyl-CoA:NAD+ oxidoreductase | NAD + 3alpha,7alpha,12alpha,24-Tetrahydroxy-5beta-cholestanoyl-CoA ⇌ H+ + NADH + 3alpha,7alpha,12alpha-Trihydroxy-5beta-24-oxocholestanoyl-CoA | cytosol | 1.1.1.35 | contig_5_35675_34839 | -
3alpha,7alpha,12alpha,24-tetrahydroxy-5beta-cholestanoyl-CoA:NAD+ oxidoreductase | NAD + (24R,25R)-3alpha,7alpha,12alpha,24-Tetrahydroxy-5beta-cholestan-26- oyl-CoA ⇌ H+ + NADH + 3alpha,7alpha,12alpha-Trihydroxy-5beta-24-oxocholestanoyl-CoA | cytosol | 1.1.1.35 | contig_5_35675_34839 | -
(3S)-3-Hydroxyacyl-CoA:NAD+ oxidoreductase | NAD + (Hydroxymethylphenyl)succinyl-CoA ⇌ H+ + NADH + Benzoylsuccinyl-CoA | cytosol | 1.1.1.35 | contig_5_35675_34839 | -
(S)-3-hydroxyacyl-CoA:NAD+ oxidoreductase | H+ + NADH + 3-Oxoadipyl-CoA → NAD + (3S)-3-Hydroxyadipyl-CoA | cytosol | 1.1.1.35 | contig_5_35675_34839 | -
(3S)-3-Hydroxyacyl-CoA:NAD+ oxidoreductase | NAD + (S)-3-Hydroxyacyl-CoA ⇌ H+ + NADH + 3-Oxoacyl-CoA | cytosol | 1.1.1.35 | contig_5_35675_34839 | -
(S)-3-Hydroxytetradecanoyl-CoA:NAD+ oxidoreductase | H+ + NADH + 3-Oxotetradecanoyl-CoA → NAD + (S)-3-Hydroxytetradecanoyl-CoA | cytosol | 1.1.1.35 | contig_5_35675_34839 | -
rxn07680 | NAD + 3-Hydroxy-OPC8-CoA ⇌ H+ + NADH + 3-Oxo-OPC8-CoA | cytosol | 1.1.1.35 | contig_5_35675_34839 | -
rxn07684 | NAD + 3-Hydroxy-OPC6-CoA ⇌ H+ + NADH + 3-Oxo-OPC6-CoA | cytosol | 1.1.1.35 | contig_5_35675_34839 | -
rxn07688 | NAD + 3-Hydroxy-OPC4-CoA ⇌ H+ + NADH + 3-Oxo-OPC4-CoA | cytosol | 1.1.1.35 | contig_5_35675_34839 | -
3-hydroxy-5-methylhex-4-enoyl-CoA:NAD+ oxidoreductase | NAD + 3-Hydroxy-5-methylhex-4-enoyl-CoA ⇌ H+ + NADH + 5-Methyl-3-oxo-4-hexenoyl-CoA | cytosol | 1.1.1.35 | contig_5_35675_34839 | -
3-hydroxyacyl-CoA dehydrogenase (3-oxooctadecanoyl-CoA) | NAD + (S)-3-Hydroxyoctadecanoyl-CoA → H+ + NADH + 3-Oxostearoyl-CoA | cytosol | 1.1.1.35 | contig_5_35675_34839 | -
3-Hydroxy-2-methylpropanoate:NAD+ oxidoreductase | NAD + (2R)-3-hydroxy-2-methylpropanoate ⇌ H+ + NADH + (2S)-2-methyl-3-oxopropanoate | cytosol | 1.1.1.35 | contig_5_35675_34839 | -

Subsystem: 2-methylpropene degradation